rk_C_griseus (natJimenez/eukaryo_methods): Reactions with no subsystem (part 2 of 3)
Organism: an organism or community that the file does not name
368 reactions and 451 genes.

108. ATP:D-fructose 6-phosphotransferase, EC 2.7.1.1, 2.7.1.4
   ATP + D-Fructose <=> ADP + D-Fructose 6-phosphate  (system)
   Genes: EGV93783.1 or EGV93784.1 or EGV96489.1 or EGW02420.1 or EGV96340.1
   Note: Included by getKEGGModelForOrganism (using HMMs)

109. D-glucose-6-phosphate aldose-ketose-isomerase, EC 5.3.1.9
   D-Glucose 6-phosphate <=> D-Fructose 6-phosphate  (system)
   Genes: EGW02652.1
   Note: Included by getKEGGModelForOrganism (using HMMs)

110. citrate hydroxymutase, EC 4.2.1.3
   Citrate <=> Isocitrate  (system)
   Genes: EGV97063.1 or EGW13953.1 or EGW09659.1
   Note: Included by getKEGGModelForOrganism (using HMMs)

111. 2-acylglycerol acylhydrolase, EC 3.1.1.23
   H2O + 2-Acylglycerol <=> Glycerol + Fatty acid  (system)
   Genes: EGV92986.1 or EGW06871.1
   Note: Included by getKEGGModelForOrganism (using HMMs)

112. MNXR111918
   1-Hydroxyalkyl-sn-glycerol <=> Aldehyde + Glycerol  (system)
   Note: Included by getKEGGModelForOrganism (using HMMs). Spontaneous reaction

113. acyl-[acyl-carrier protein]:NADP+ oxidoreductase, EC 1.3.1.10, 1.3.1.39, 1.3.1.104, 1.3.1.-
   NADP+ + Acyl-[acyl-carrier protein] <=> NADPH + H+ + trans-2,3-Dehydroacyl-[acyl-carrier protein]  (system)
   Genes: EGW06286.1 or EGW01147.1
   Note: Included by getKEGGModelForOrganism (using HMMs)

114. 3-Phospho-D-glyceroyl phosphate phosphohydrolase, EC 3.6.1.7
   H2O + 3-Phospho-D-glyceroyl phosphate <=> Orthophosphate + 3-Phospho-D-glycerate  (system)
   Genes: EGW02791.1
   Note: Included by getKEGGModelForOrganism (using HMMs)

115. Dihydrolipoamide:NAD+ oxidoreductase, EC 1.8.1.4
   NAD+ + Dihydrolipoamide <=> NADH + H+ + Lipoamide  (system)
   Genes: EGV93120.1
   Note: Included by getKEGGModelForOrganism (using HMMs)

116. Acetyl-CoA:carnitine O-acetyltransferase, EC 2.3.1.7
   Acetyl-CoA + Carnitine <=> CoA + O-Acetylcarnitine  (system)
   Genes: EGW13793.1 or EGW07210.1
   Note: Included by getKEGGModelForOrganism (using HMMs)

117. 2-Propyn-1-al:NAD+ oxidoreductase, EC 1.2.1.3
   H2O + NAD+ + 2-Propynal <=> NADH + H+ + Propynoate  (system)
   Genes: EGW12364.1 or EGV92923.1 or EGW04004.1 or EGV92911.1
   Note: Included by getKEGGModelForOrganism (using HMMs)

118. dTDPglucose 4-epimerase, EC 5.1.3.2
   dTDP-glucose <=> dTDP-galactose  (system)
   Genes: EGW04772.1 or EGV91518.1
   Note: Included by getKEGGModelForOrganism (using HMMs)

119. methylmalonate:CoA ligase (AMP-forming), EC 6.2.1.-
   ATP + CoA + Methylmalonate <=> Diphosphate + AMP + (R)-Methylmalonyl-CoA  (system)
   Genes: EGV94067.1
   Note: Included by getKEGGModelForOrganism (using HMMs)

120. NADH:(quinone-acceptor) oxidoreductase, EC 1.6.5.2
   NADH + H+ + Vitamin K <=> NAD+ + Reduced Vitamin K  (system)
   Genes: EGW04761.1 or EGW15137.1
   Note: Included by getKEGGModelForOrganism (using HMMs)

121. UDP-alpha-D-glucose:glycogenin alpha-D-glucosyltransferase, EC 2.4.1.186
   UDP-glucose + Glycogenin <=> UDP + alpha-D-Glucosylglycogenin  (system)
   Genes: EGW13338.1
   Note: Included by getKEGGModelForOrganism (using HMMs)

122. tRNA-guanosine34:queuine tRNA-D-ribosyltransferase, EC 2.4.2.64
   Queuine + tRNA guanine <=> Guanine + tRNA queuine  (system)
   Genes: EGV96185.1
   Note: Included by getKEGGModelForOrganism (using HMMs)

123. ATP:sedoheptulose 1-phosphotransferase, EC 2.7.1.3
   ATP + Sedoheptulose <=> ADP + Sedoheptulose 1-phosphate  (system)
   Genes: EGV95862.1
   Note: Included by getKEGGModelForOrganism (using HMMs)

124. L-arginyl-tRNA(Arg):protein arginyltransferase, EC 2.3.2.8
   Protein + L-Arginyl-tRNA(Arg) <=> tRNA(Arg) + L-Arginyl-protein  (system)
   Genes: EGW11696.1
   Note: Included by getKEGGModelForOrganism (using HMMs)

125. MNXR103764, EC 1.3.1.48
   NAD+ + Leukotriene B4 => NADH + H+ + 12-Keto-leukotriene B4  (system)
   Genes: EGW15272.1 or EGW11190.1 or EGW01642.1
   Note: Included by getKEGGModelForOrganism (using HMMs)

126. MNXR108485, EC 1.3.1.48
   NADP+ + Leukotriene B4 => NADPH + H+ + 12-Keto-leukotriene B4  (system)
   Genes: EGW15272.1 or EGW11190.1 or EGW01642.1
   Note: Included by getKEGGModelForOrganism (using HMMs)

127. [peptide]-(2S)-2-hydroxyglycine peptidyl-amide-lyase (glyoxylate-forming), EC 4.3.2.5
   [Peptide]-(2S)-2-hydroxyglycine <=> Glyoxylate + [Peptide]-amide  (system)
   Genes: EGW02945.1
   Note: Included by getKEGGModelForOrganism (using HMMs)

128. MNXR113603, EC 1.4.3.19
   H2O + Iminoglycine <=> Ammonia + Glyoxylate  (system)
   Note: Included by getKEGGModelForOrganism (using HMMs). Spontaneous reaction

129. Monocarboxylic acid amide amidohydrolase, EC 3.5.1.4
   H2O + Monocarboxylic acid amide <=> Ammonia + Carboxylate  (system)
   Genes: EGV94571.1
   Note: Included by getKEGGModelForOrganism (using HMMs)

130. dolichyl-diphosphooligosaccharide:protein-L-asparagine oligopolysaccharidotransferase, EC 2.4.99.18
   Protein asparagine + Dolichyl diphosphooligosaccharide <=> Dolichyl diphosphate + Glycoprotein with the oligosaccharide chain attached by N-glycosyl linkage to protein L-asparagine  (system)
   Genes: EGW01808.1 or EGV94463.1
   Note: Included by getKEGGModelForOrganism (using HMMs)

131. UDP-alpha-D-galactose:2-(2-hydroxyacyl)sphingosine 1-beta-D-galactosyltransferase, EC 2.4.1.47
   UDP-alpha-D-galactose + 2-(2-Hydroxyacyl)sphingosine <=> UDP + 1-(beta-D-Galactosyl)-2-(2-hydroxyacyl)sphingosine  (system)
   Genes: EGW12010.1 or EGW06540.1 or EGW05318.1
   Note: Included by getKEGGModelForOrganism (using HMMs)

132. m7G5'ppp5'X m7GMP phosphohydrolase, EC 3.6.1.59
   H2O + 7-Methylguanosine 5'-triphospho-5'-oligonucleotide <=> 7-Methylguanosine 5'-phosphate + Oligonucleotide 5'-diphosphate  (system)
   Genes: EGW11126.1
   Note: Included by getKEGGModelForOrganism (using HMMs)

133. 3alpha,7alpha-Dihydroxy-5beta-cholestan-26-al:NAD+ oxidoreductase, EC 1.2.1.3
   H2O + NAD+ + 3alpha,7alpha-Dihydroxy-5beta-cholestan-26-al <=> NADH + H+ + 3alpha,7alpha-Dihydroxy-5beta-cholestanate  (system)
   Genes: EGW12364.1 or EGV92923.1 or EGW04004.1 or EGV92911.1
   Note: Included by getKEGGModelForOrganism (using HMMs)

134. 3alpha,7alpha-Dihydroxy-5beta-cholestanate:CoA ligase (AMP-forming), EC 6.2.1.7, 6.2.1.28
   ATP + CoA + 3alpha,7alpha-Dihydroxy-5beta-cholestanate <=> Diphosphate + AMP + 3alpha,7alpha-Dihydroxy-5beta-cholestanoyl-CoA  (system)
   Genes: EGW00180.1 or EGV98135.1 or EGW04996.1 or EGW06764.1 or EGW09791.1 or EGV97477.1
   Note: Included by getKEGGModelForOrganism (using HMMs)

135. 3alpha,7alpha,12alpha-Trihydroxy-5beta-cholestanate:CoA ligase (AMP-forming), EC 6.2.1.7
   ATP + CoA + 3alpha,7alpha,12alpha-Trihydroxy-5beta-cholestanoate <=> Diphosphate + AMP + 3alpha,7alpha,12alpha-Trihydroxy-5beta-cholestanoyl-CoA  (system)
   Genes: EGW00180.1 or EGV98135.1 or EGW04996.1 or EGW06764.1 or EGW09791.1 or EGV97477.1
   Note: Included by getKEGGModelForOrganism (using HMMs)

136. CMP-N-acetylneuraminate:(alpha-N-acetylneuraminyl-2,3-beta-D-galactosyl-1,3)-N-acetyl-D-galactosaminide alpha-2,6-N-acetylneuraminyltransferase, EC 2.4.3.7
   CMP-N-acetylneuraminate + alpha-N-Acetylneuraminyl-2,3-beta-D-galactosyl-1,3-N-acetyl-D-galactosaminyl-R <=> CMP + alpha-N-Acetylneuraminyl-2,3-beta-D-galactose-1,3-(alpha-N-acetylneuraminyl-2,6)-N-acetyl-D-galactosaminyl-R  (system)
   Genes: EGV93591.1 or EGW07672.1
   Note: Included by getKEGGModelForOrganism (using HMMs)

137. UDP-N-acetyl-D-glucosamine:beta-D-galactosyl-(1->3)-[N-acetyl-D-glucosaminyl-(1->6)]-N-acetyl-D-galactosaminyl-R 3-beta-N-acetyl-D-glucosaminyltransferase, EC 2.4.1.146
   UDP-N-acetyl-alpha-D-glucosamine + beta-D-Galactosyl-1,3-(N-acetyl-beta-D-glucosaminyl-1,6)-N-acetyl-D-galactosaminyl-R <=> UDP + N-Acetyl-beta-D-glucosaminyl-1,3-beta-D-galactosyl-1,3-(N-acetyl-beta-D-glucosaminyl-1,6)-N-acetyl-D-galactosaminyl-R  (system)
   Genes: EGV97468.1
   Note: Included by getKEGGModelForOrganism (using HMMs)

138. ATP:L-selenomethione S-adenosyltransferase, EC 2.5.1.6
   H2O + ATP + L-Selenomethionine <=> Orthophosphate + Diphosphate + Se-Adenosylselenomethionine  (system)
   Genes: EGV95145.1 or EGV93195.1
   Note: Included by getKEGGModelForOrganism (using HMMs)

139. MNXR109236, EC 2.1.1.-
   Se-Adenosylselenomethionine + R <=> Se-Adenosyl-L-selenohomocysteine + CH3-R  (system)
   Genes: EGV96763.1 or EGV95665.1
   Note: Included by getKEGGModelForOrganism (using HMMs)

140. ATP:adenylylsulfate 3'-phosphotransferase, EC 2.7.1.25
   ATP + Adenylylselenate <=> ADP + 3'-Phosphoadenylylselenate  (system)
   Genes: EGW10424.1 or EGW14337.1
   Note: Included by getKEGGModelForOrganism (using HMMs)

141. (5-L-glutamyl)-peptide:Se-Methylselenocysteine 5-glutamyltransferase, EC 2.3.2.2
   (5-L-Glutamyl)-peptide + Se-Methyl-L-selenocysteine <=> Peptide + gamma-Glutamyl-Se-methylselenocysteine  (system)
   Genes: EGW02763.1
   Note: Included by getKEGGModelForOrganism (using HMMs)

142. L-Serine hydro-lyase (adding homocysteine), EC 4.2.1.22
   L-Serine + Selenohomocysteine <=> H2O + L-Selenocystathionine  (system)
   Genes: EGW02920.1
   Note: Included by getKEGGModelForOrganism (using HMMs)

143. Cyanoglycoside glucohydrolase, EC 3.2.1.21
   H2O + Cyanoglycoside <=> D-Glucose + Cyanohydrin  (system)
   Genes: EGW00948.1 or EGV98875.1 or EGW04314.1 or EGV98978.1
   Note: Included by getKEGGModelForOrganism (using HMMs)

144. MNXR189692, EC 3.2.1.23, 3.2.1.108
   H2O + Lactose (G10504) <=> D-Glucose + beta-D-Galactose  (system)
   Genes: EGW00948.1 or EGV98875.1 or EGW04314.1 or EGV98978.1
   Note: Included by getKEGGModelForOrganism (using HMMs)

145. oleuropein 2-beta-D-glucohydrolase, EC 3.2.1.206
   H2O + Oleuropein <=> D-Glucose + Oleuropein aglycone  (system)
   Genes: EGW00948.1
   Note: Included by getKEGGModelForOrganism (using HMMs)

146. MNXR109931, EC 2.4.1.146
   G00025 + UDP-N-acetyl-D-glucosamine <=> G00209 + UDP (G10619)  (system)
   Genes: EGV97468.1
   Note: Included by getKEGGModelForOrganism (using HMMs)

147. MNXR109955, EC 2.4.1.226
   G00160 + UDP-D-glucuronate <=> G00180 + UDP (G10619)  (system)
   Genes: EGV99422.1 or EGW06558.1 or EGV91779.1 or EGW07808.1 or EGV99421.1
   Note: Included by getKEGGModelForOrganism (using HMMs)

148. MNXR109956, EC 2.4.1.175
   G00180 + UDP-N-acetyl-D-galactosamine (G10611) <=> G00161 + UDP (G10619)  (system)
   Genes: EGV99422.1 or EGW06558.1 or EGV91779.1 or EGW07808.1 or EGV99421.1
   Note: Included by getKEGGModelForOrganism (using HMMs)

149. MNXR148794, EC 2.4.1.87
   N-Acetyllactosamine (G00246) + UDP-D-galactose <=> Linear B type 2 trisaccharide + UDP (G10619)  (system)
   Genes: EGV99699.1 or EGW10041.1
   Note: Included by getKEGGModelForOrganism (using HMMs)

150. MNXR110834, EC 2.4.1.-
   G02047 + 2 UDP-N-acetyl-D-glucosamine <=> G06302 + 2 UDP (G10619)  (system)
   Genes: EGV98750.1
   Note: Included by getKEGGModelForOrganism (using HMMs)

151. MNXR111212, EC 2.4.1.-
   Sda antigen - related compound + UDP-N-acetyl-D-galactosamine (G10611) <=> Sda antigen + UDP (G10619)  (system)
   Genes: EGW01764.1
   Note: Included by getKEGGModelForOrganism (using HMMs)

152. MNXR111213, EC 2.4.1.244
   G00388 + UDP-N-acetyl-D-galactosamine (G10611) <=> G05309 + UDP (G10619)  (system)
   Genes: EGW09385.1 or EGW14475.1
   Note: Included by getKEGGModelForOrganism (using HMMs)

153. MNXR111214, EC 2.4.1.244
   G05309 + UDP-N-acetyl-D-galactosamine (G10611) <=> G00704 + UDP (G10619)  (system)
   Genes: EGW09385.1 or EGW14475.1
   Note: Included by getKEGGModelForOrganism (using HMMs)

154. MNXR111216, EC 2.4.1.313
   G00025 + UDP-N-acetyl-D-galactosamine (G10611) <=> UDP (G10619) + G13023  (system)
   Genes: EGW00898.1
   Note: Included by getKEGGModelForOrganism (using HMMs)

155. MNXR111217, EC 2.4.1.-
   G01977 + UDP-N-acetyl-D-galactosamine (G10611) <=> UDP (G10619) + G13024  (system)
   Genes: EGW12969.1
   Note: Included by getKEGGModelForOrganism (using HMMs)

156. MNXR111218, EC 2.4.1.-
   G01941 + UDP-N-acetyl-D-galactosamine (G10611) <=> UDP (G10619) + G13025  (system)
   Genes: EGW12969.1
   Note: Included by getKEGGModelForOrganism (using HMMs)

157. MNXR111219, EC 2.4.1.-
   G00025 + UDP-D-galactose <=> UDP (G10619) + G11136  (system)
   Genes: EGW13248.1 or EGW02404.1 or EGW05509.1 or EGW08775.1 or EGW08108.1
   Note: Included by getKEGGModelForOrganism (using HMMs)

158. MNXR111224, EC 2.4.1.-
   G00015 + UDP-N-acetyl-D-glucosamine <=> UDP (G10619) + G10818  (system)
   Genes: EGW02387.1 or EGV97905.1
   Note: Included by getKEGGModelForOrganism (using HMMs)

159. MNXR111225, EC 2.4.1.-
   G00015 + UDP-N-acetyl-D-glucosamine <=> UDP (G10619) + G13030  (system)
   Genes: EGW02387.1 or EGV97905.1
   Note: Included by getKEGGModelForOrganism (using HMMs)

160. MNXR111226, EC 2.4.1.-
   UDP-N-acetyl-D-glucosamine + G10818 <=> UDP (G10619) + G13029  (system)
   Genes: EGW02387.1 or EGV97905.1
   Note: Included by getKEGGModelForOrganism (using HMMs)

161. MNXR111227, EC 2.4.1.-
   UDP-N-acetyl-D-glucosamine + G13030 <=> UDP (G10619) + G13029  (system)
   Genes: EGW02387.1 or EGV97905.1
   Note: Included by getKEGGModelForOrganism (using HMMs)

162. MNXR114618, EC 2.4.1.87
   Lactosylceramide (G00092) + UDP-D-galactose <=> iGb3-Cer + UDP (G10619)  (system)
   Genes: EGW00091.1
   Note: Included by getKEGGModelForOrganism (using HMMs)

163. MNXR114619, EC 2.4.1.79
   iGb3-Cer + UDP-N-acetyl-D-galactosamine (G10611) <=> iGb4-Cer + UDP (G10619)  (system)
   Genes: EGW02039.1
   Note: Included by getKEGGModelForOrganism (using HMMs)

164. MNXR114620, EC 2.4.1.88
   iGb4-Cer + UDP-N-acetyl-D-galactosamine (G10611) <=> G02977 + UDP (G10619)  (system)
   Genes: EGW14229.1
   Note: Included by getKEGGModelForOrganism (using HMMs)

165. MNXR114672, EC 2.4.1.228
   Paragloboside + UDP-D-galactose <=> IV4Gala-nLc4-Cer + UDP (G10619)  (system)
   Genes: EGW03312.1
   Note: Included by getKEGGModelForOrganism (using HMMs)

166. MNXR114673, EC 2.4.1.228
   Globoside (G00094) + UDP-D-galactose <=> UDP (G10619) + IV4-alpha-Gal-Gb4Cer  (system)
   Genes: EGW03312.1
   Note: Included by getKEGGModelForOrganism (using HMMs)

167. MNXR114674, EC 2.4.1.228
   UDP-D-galactose + NORint <=> UDP (G10619) + NOR2 antigen  (system)
   Genes: EGW03312.1
   Note: Included by getKEGGModelForOrganism (using HMMs)

168. MNXR114675, EC 2.4.1.79
   Paragloboside + UDP-N-acetyl-D-galactosamine (G10611) <=> PX2 + UDP (G10619)  (system)
   Genes: EGW02039.1
   Note: Included by getKEGGModelForOrganism (using HMMs)

169. MNXR114676, EC 2.4.1.79
   UDP-N-acetyl-D-galactosamine (G10611) + IV4-alpha-Gal-Gb4Cer <=> UDP (G10619) + NORint  (system)
   Genes: EGW02039.1
   Note: Included by getKEGGModelForOrganism (using HMMs)

170. MNXR114704, EC 2.4.1.312
   UDP-N-acetyl-D-glucosamine + G13027 <=> UDP (G10619) + G13087  (system)
   Genes: EGW04092.1
   Note: Included by getKEGGModelForOrganism (using HMMs)

171. UDP-alpha-D-xylose:3-O-[Rib-ol-P-Rib-ol-P-3-beta-D-GalNAc-(1->3)-beta-D-GlcNAc-(1->4)-O-6-P-alpha-D-Man]-Ser/Thr-[protein] xylosyltransferase, EC 2.4.2.61
   UDP-D-xylose (G10613) + G13094 <=> UDP (G10619) + G13095  (system)
   Genes: EGV99408.1
   Note: Included by getKEGGModelForOrganism (using HMMs)

172. MNXR163757, EC 2.4.1.313
   UDP-N-acetyl-D-galactosamine (G10611) + G13087 <=> UDP (G10619) + O-mannose core M3  (system)
   Genes: EGW00898.1
   Note: Included by getKEGGModelForOrganism (using HMMs)

173. MNXR163761, EC 2.4.1.-
   UDP-D-glucuronate + G13095 <=> UDP (G10619) + G13096  (system)
   Genes: EGV99340.1
   Note: Included by getKEGGModelForOrganism (using HMMs)

174. MNXR163762, EC 2.4.2.-
   UDP-D-xylose (G10613) + G13096 <=> UDP (G10619) + G13097  (system)
   Genes: EGV94153.1 or EGW03920.1
   Note: Included by getKEGGModelForOrganism (using HMMs)

175. MNXR163763, EC 2.4.1.-
   UDP-D-glucuronate + G13097 <=> UDP (G10619) + G13098  (system)
   Genes: EGV94153.1 or EGW03920.1
   Note: Included by getKEGGModelForOrganism (using HMMs)

176. UDP-alpha-D-xylose:[EGF-like domain protein]-3-O-[alpha-D-xylosyl-(1->3)-beta-D-glucosyl]-L-serine 3-alpha-D-xylosyltransferase (configuration-retaining), EC 2.4.2.62
   G03532 + UDP-D-xylose (G10613) <=> UDP (G10619) + G10913  (system)
   Genes: EGV96360.1
   Note: Included by getKEGGModelForOrganism (using HMMs)

177. MNXR163758, EC 2.7.1.183
   ATP + O-mannose core M3 <=> ADP (G11113) + Phospho-core M3  (system)
   Genes: EGV94652.1
   Note: Included by getKEGGModelForOrganism (using HMMs)

178. MNXR163759, EC 2.7.8.-
   CDP-ribitol + Phospho-core M3 <=> CMP (G10621) + G13093  (system)
   Genes: EGV97303.1
   Note: Included by getKEGGModelForOrganism (using HMMs)

179. CMP-N-acetylneuraminate:beta-D-galactosyl-1,4-N-acetyl-beta-D-glucosamine alpha-2,6-N-acetylneuraminyltransferase, EC 2.4.3.1
   N-Acetyllactosamine (G00246) + CMP-N-acetylneuraminate (G10616) <=> 6'-Sialyllactosamine + CMP (G10621)  (system)
   Genes: EGV98818.1
   Note: Included by getKEGGModelForOrganism (using HMMs)

180. MNXR109984, EC 2.4.1.214
   G00015 + GDP-L-fucose (G10615) <=> G00178 + GDP (G10620)  (system)
   Genes: EGV96828.1
   Note: Included by getKEGGModelForOrganism (using HMMs)

181. 1-Phosphatidyl-1D-myo-inositol 3,4-bisphosphate 3-phosphohydrolase, EC 3.1.3.64
   H2O + 1-Phosphatidyl-1D-myo-inositol 3,4-bisphosphate => Orthophosphate + 1-Phosphatidyl-1D-myo-inositol 4-phosphate  (system)
   Genes: EGW00889.1 or EGW06630.1 or EGW12792.1 or EGW10586.1
   Note: Included by getKEGGModelForOrganism (using HMMs)

182. 1-phosphatidyl-1D-myo-inositol-4-phosphate inositolbisphosphohydrolase, EC 3.1.4.11
   H2O + 1-Phosphatidyl-1D-myo-inositol 4-phosphate => 1,2-Diacyl-sn-glycerol + 1D-myo-Inositol 1,4-bisphosphate  (system)
   Genes: EGV93097.1 or EGV94140.1 or EGV94483.1 or EGV93563.1 or EGW08203.1 or EGW00778.1 or EGW02852.1 or EGW14851.1 or EGV98682.1 or EGW12315.1 or EGV93082.1
   Note: Included by getKEGGModelForOrganism (using HMMs)

183. MNXR163791, EC 2.7.-.-
   Phosphatidylethanolamine + G13128 <=> 1,2-Diacyl-sn-glycerol + G00148  (system)
   Genes: EGV98669.1 or EGV98670.1
   Note: Included by getKEGGModelForOrganism (using HMMs)

184. MNXR192780
   Phosphatidylethanolamine + G13044 <=> 1,2-Diacyl-sn-glycerol + G13152  (system)
   Genes: EGW07976.1
   Note: Included by getKEGGModelForOrganism (using HMMs)

185. MNXR163432, EC 3.1.3.-
   H2O + 1-Phosphatidyl-1D-myo-inositol 4-phosphate <=> Orthophosphate + 1-Phosphatidyl-D-myo-inositol  (system)
   Genes: EGV98235.1 or EGW08360.1
   Note: Included by getKEGGModelForOrganism (using HMMs)

186. ATP:1-phosphatidyl-1D-myo-inositol 5-phosphotransferase, EC 2.7.1.150
   ATP + 1-Phosphatidyl-D-myo-inositol => ADP + 1-Phosphatidyl-1D-myo-inositol 5-phosphate  (system)
   Genes: EGW13533.1
   Note: Included by getKEGGModelForOrganism (using HMMs)

187. 1-phosphatidyl-1D-myo-inositol-3,5-bisphosphate 3-phosphohydrolase, EC 3.1.3.95
   H2O + 1-Phosphatidyl-1D-myo-inositol 3,5-bisphosphate <=> Orthophosphate + 1-Phosphatidyl-1D-myo-inositol 5-phosphate  (system)
   Genes: EGW00889.1 or EGW06630.1 or EGW12304.1 or EGV96620.1 or EGW12792.1 or EGW10353.1 or EGW10586.1 or EGW01048.1 or EGW00326.1 or EGW04626.1 or EGW06184.1
   Note: Included by getKEGGModelForOrganism (using HMMs)

188. L-phenylalanine,tetrahydrobiopterin:oxygen oxidoreductase(4-hydroxylating), EC 1.14.16.1
   Oxygen + L-Phenylalanine + Tetrahydrobiopterin <=> L-Tyrosine + 4a-Hydroxytetrahydrobiopterin  (system)
   Genes: EGV93305.1
   Note: Included by getKEGGModelForOrganism (using HMMs)

189. 4a-hydroxytetrahydrobiopterin hydro-lyase, EC 4.2.1.96
   4a-Hydroxytetrahydrobiopterin <=> H2O + Dihydrobiopterin  (system)
   Genes: EGV93763.1
   Note: Included by getKEGGModelForOrganism (using HMMs)

190. L-tryptophan,tetrahydrobiopterin:oxygen oxidoreductase(5-hydroxylating), EC 1.14.16.4
   Oxygen + L-Tryptophan + Tetrahydrobiopterin <=> 5-Hydroxy-L-tryptophan + 4a-Hydroxytetrahydrobiopterin  (system)
   Genes: EGV93305.1 or EGV93242.1
   Note: Included by getKEGGModelForOrganism (using HMMs)

191. alpha-D-glucuronate:N-acetyl-beta-D-galactosaminyl-(1->4)-beta-D-glucuronosyl-proteoglycan 3-beta-glucuronosyltransferase, EC 2.4.1.226
   UDP-glucuronate + N-Acetyl-beta-D-galactosaminyl-(1->4)-beta-D-glucuronosylproteoglycan <=> UDP + beta-D-Glucuronosyl-(1->3)-N-acetyl-beta-D-galactosaminyl-(1->4)-beta-D-glucuronosylproteoglycan  (system)
   Genes: EGV99422.1 or EGW06558.1 or EGV91779.1 or EGW07808.1 or EGV99421.1
   Note: Included by getKEGGModelForOrganism (using HMMs)

192. MNXR112230, EC 3.2.1.24
   H2O + G00309 <=> D-Mannose + G00319  (system)
   Genes: EGW00590.1 or EGV91613.1
   Note: Included by getKEGGModelForOrganism (using HMMs)

193. MNXR112231, EC 3.2.1.24
   H2O + G00595 <=> D-Mannose + G00971  (system)
   Genes: EGW00590.1 or EGV91613.1
   Note: Included by getKEGGModelForOrganism (using HMMs)

194. MNXR163866, EC 3.2.1.113
   3 H2O + G10694 <=> 3 D-Mannose + G00012  (system)
   Genes: EGW05808.1 or EGV92774.1 or EGW10727.1 or EGV92037.1
   Note: Included by getKEGGModelForOrganism (using HMMs)

195. 11-deoxycorticosterone,reduced-adrenal-ferredoxin:oxygen oxidoreductase (11beta,18-hydroxylating), EC 1.14.15.4
   3 Oxygen + 3 Reduced adrenal ferredoxin + 11-Deoxycorticosterone <=> 4 H2O + 3 Oxidized adrenal ferredoxin + Aldosterone  (system)
   Genes: EGW13999.1 or EGW11108.1
   Note: Included by getKEGGModelForOrganism (using HMMs)

196. secalciferol,adrenodoxin:oxygen oxidoreductase (1-hydroxylating), EC 1.14.15.18
   Oxygen + 2 H+ + 2 Reduced adrenal ferredoxin + Secalciferol <=> H2O + Oxidized adrenal ferredoxin + Calcitetrol  (system)
   Genes: EGW02290.1
   Note: Included by getKEGGModelForOrganism (using HMMs)

197. 1-phosphatidyl-1D-myo-inositol-4,5-bisphosphate 4-phosphohydrolase, EC 3.1.3.78
   H2O + 1-Phosphatidyl-D-myo-inositol 4,5-bisphosphate => Orthophosphate + 1-Phosphatidyl-1D-myo-inositol 5-phosphate  (system)
   Genes: EGW13140.1
   Note: Included by getKEGGModelForOrganism (using HMMs)

198. CTP,CTP,ATP:tRNA cytidylyl,cytidylyl,adenylyltransferase, EC 2.7.7.72
   ATP + 2 CTP + tRNA precursor <=> 3 Diphosphate + tRNA with a 3' CCA end  (system)
   Genes: EGV92027.1
   Note: Included by getKEGGModelForOrganism (using HMMs)

199. ATP:tRNA adenylyltransferase, EC 2.7.7.72
   ATP + tRNA with a 3' CC end <=> Diphosphate + tRNA with a 3' CCA end  (system)
   Genes: EGV92027.1
   Note: Included by getKEGGModelForOrganism (using HMMs)

200. CTP:tRNA cytidylyltransferase, EC 2.7.7.72
   CTP + tRNA precursor <=> Diphosphate + tRNA with a 3' cytidine  (system)
   Genes: EGV92027.1
   Note: Included by getKEGGModelForOrganism (using HMMs)

201. CTP:tRNA cytidylyltransferase, EC 2.7.7.72
   CTP + tRNA with a 3' cytidine <=> Diphosphate + tRNA with a 3' CC end  (system)
   Genes: EGV92027.1
   Note: Included by getKEGGModelForOrganism (using HMMs)

202. UDPglucuronate beta-D-glucuronosyltransferase (acceptor-unspecific), EC 2.4.1.17
   UDP-glucuronate + Acceptor (C19645) <=> UDP + Acceptor beta-D-glucuronoside  (system)
   Genes: EGW12012.1 or EGW05451.1 or EGW13602.1 or EGW00191.1 or EGW12011.1 or EGW05452.1 or EGW05453.1 or EGW12010.1 or EGW06540.1 or EGV91482.1
   Note: Included by getKEGGModelForOrganism (using HMMs)

203. [protein]-3-O-(N-acetyl-D-glucosaminyl)-L-threonine N-acetylglucosaminyl hydrolase, EC 3.2.1.169
   H2O + [Protein]-3-O-(N-acetyl-D-glucosaminyl)-L-threonine <=> N-Acetyl-D-glucosamine + [Protein]-L-threonine  (system)
   Genes: EGV98241.1
   Note: Included by getKEGGModelForOrganism (using HMMs)

204. [protein]-3-O-(N-acetyl-D-glucosaminyl)-L-serine N-acetylglucosaminyl hydrolase, EC 3.2.1.169
   H2O + [Protein]-3-O-(N-acetyl-D-glucosaminyl)-L-serine <=> N-Acetyl-D-glucosamine + [Protein]-L-serine  (system)
   Genes: EGV98241.1
   Note: Included by getKEGGModelForOrganism (using HMMs)

205. MNXR114614, EC 3.2.1.52
   H2O + G13056 <=> N-Acetyl-D-glucosamine + G10665  (system)
   Genes: EGW03263.1 or EGW04522.1
   Note: Included by getKEGGModelForOrganism (using HMMs)

206. dolichyl-beta-D-mannosyl-phosphate:protein-serine O-D-mannosyltransferase, EC 2.4.1.109
   [Protein]-L-serine + Dolichyl phosphate D-mannose <=> Dolichyl phosphate + 3-O-(alpha-D-Mannosyl)-L-serinyl-[protein]  (system)
   Genes: EGW05931.1 or EGW11823.1
   Note: Included by getKEGGModelForOrganism (using HMMs)

207. dolichyl-beta-D-mannosyl-phosphate:protein-threonine O-D-mannosyltransferase, EC 2.4.1.109
   Dolichyl phosphate D-mannose + [Protein]-L-threonine <=> Dolichyl phosphate + 3-O-(alpha-D-Mannosyl)-L-threonyl-[protein]  (system)
   Genes: EGW05931.1 or EGW11823.1
   Note: Included by getKEGGModelForOrganism (using HMMs)

208. UDP-N-acetyl-alpha-D-glucosamine:alpha-D-mannosyl-threonyl-[protein] 4-beta-N-acetyl-D-glucosaminyltransferase, EC 2.4.1.312
   UDP-N-acetyl-alpha-D-glucosamine + 3-O-(alpha-D-Mannosyl)-L-threonyl-[protein] <=> UDP + 3-O-[N-Acetyl-beta-D-glucosaminyl-(1->4)-alpha-D-mannosyl]-L-threonyl-[protein]  (system)
   Genes: EGW04092.1
   Note: Included by getKEGGModelForOrganism (using HMMs)

209. UDP-N-acetyl-D-glucosamine:protein-O-beta-N-acetyl-D-glucosaminyl transferase, EC 2.4.1.255
   UDP-N-acetyl-alpha-D-glucosamine + [Protein]-L-serine <=> UDP + [Protein]-3-O-(N-acetyl-D-glucosaminyl)-L-serine  (system)
   Genes: EGW13500.1 or EGW02425.1 or EGW05020.1
   Note: Included by getKEGGModelForOrganism (using HMMs)

210. (3R)-3-hydroxyacyl-CoA hydro-lyase, EC 4.2.1.119
   (3R)-3-Hydroxyacyl-CoA <=> H2O + trans-2,3-Dehydroacyl-CoA  (system)
   Genes: EGW08657.1
   Note: Included by getKEGGModelForOrganism (using HMMs)

211. UDP-alpha-D-galactose:N-acetyl-beta-D-glucosaminyl-(1->3)-beta-D-galactosyl-(1->4)-beta-D-glucosyl-(1<->1)-ceramide 4-beta-D-galactosyltransferase, EC 2.4.1.275
   UDP-alpha-D-galactose + N-Acetyl-beta-D-glucosaminyl-(1->3)-beta-D-galactosyl-(1->4)-beta-D-glucosyl-(1<->1)-ceramide <=> UDP + beta-D-Galactosyl-(1->4)-N-acetyl-beta-D-glucosaminyl-(1->3)-beta-D-galactosyl-(1->4)-beta-D-glucosyl-(1<->1)-ceramide  (system)
   Genes: EGW13248.1
   Note: Included by getKEGGModelForOrganism (using HMMs)

212. UDP-N-acetyl-D-glucosamine:beta-D-galactosyl-1,4-N-acetyl-beta-D-glucosaminyl-1,3-beta-D-galactosyl-1,4-beta-D-glucosylceramide beta-1,3-acetylglucosaminyltransferase, EC 2.4.1.149
   UDP-N-acetyl-alpha-D-glucosamine + beta-D-Galactosyl-(1->4)-N-acetyl-beta-D-glucosaminyl-(1->3)-beta-D-galactosyl-(1->4)-beta-D-glucosyl-(1<->1)-ceramide <=> UDP + N-Acetyl-D-glucosaminyl-1,3-beta-D-galactosyl-1,4-N-acetyl-beta-D-glucosaminyl-1,3-beta-D-galactosyl-1,4-beta-D-glucosylceramide  (system)
   Genes: EGW00365.1 or EGV97468.1
   Note: Included by getKEGGModelForOrganism (using HMMs)

213. 4,4-dimethyl-5alpha-cholest-7-en-3beta-ol,ferrocytochrome-b5:oxygen oxidoreductase (hydroxylating), EC 1.14.18.9
   3 Oxygen + 6 H+ + 6 Ferrocytochrome b5 + 4,4-Dimethyl-5alpha-cholest-7-en-3beta-ol <=> 4 H2O + 6 Ferricytochrome b5 + 3beta-Hydroxy-4beta-methyl-5alpha-cholest-7-ene-4alpha-carboxylate  (system)
   Genes: EGV92637.1
   Note: Included by getKEGGModelForOrganism (using HMMs)

214. 4alpha-methylzymosterol,ferrocytochrome-b5:oxygen oxidoreductase (hydroxylating), EC 1.14.18.9
   3 Oxygen + 6 H+ + 6 Ferrocytochrome b5 + 4alpha-Methylzymosterol <=> 4 H2O + 6 Ferricytochrome b5 + 4alpha-Carboxy-5alpha-cholesta-8,24-dien-3beta-ol  (system)
   Genes: EGV92637.1
   Note: Included by getKEGGModelForOrganism (using HMMs)

215. 4alpha-carboxy-5alpha-cholesta-8,24-dien-3beta-ol:NADP+ 3-oxidoreductase (decarboxylating), EC 1.1.1.170
   NADP+ + 4alpha-Carboxy-5alpha-cholesta-8,24-dien-3beta-ol <=> NADPH + CO2 + H+ + Zymosterone  (system)
   Genes: EGV94139.1 or EGW03873.1
   Note: Included by getKEGGModelForOrganism (using HMMs)

216. zymosterol:NADP+ 3-oxidoreductase, EC 1.1.1.270
   NADPH + H+ + Zymosterone <=> NADP+ + Zymosterol  (system)
   Genes: EGW06167.1
   Note: Included by getKEGGModelForOrganism (using HMMs)

217. ATP:1D-myo-inositol-1,4,5-trisphosphate 3,6-phosphotransferase, EC 2.7.1.151
   2 ATP + D-myo-Inositol 1,4,5-trisphosphate <=> 2 ADP + 1D-myo-Inositol 1,3,4,5,6-pentakisphosphate  (system)
   Genes: EGV92249.1
   Note: Included by getKEGGModelForOrganism (using HMMs)

218. glutaryl-CoA:electron-transfer flavoprotein 2,3-oxidoreductase, EC 1.3.8.6
   Glutaryl-CoA + Electron-transferring flavoprotein <=> Glutaconyl-1-CoA + Reduced electron-transferring flavoprotein  (system)
   Genes: EGW00611.1
   Note: Included by getKEGGModelForOrganism (using HMMs)

219. tRNA(Ala)-adenine37 aminohydrolase, EC 3.5.4.34
   H2O + tRNA(Ala) adenine <=> Ammonia + tRNA(Ala) hypoxanthine  (system)
   Genes: EGW12976.1 or EGV98044.1 or EGV98110.1 or EGV95100.1
   Note: Included by getKEGGModelForOrganism (using HMMs)

220. S-adenosyl-L-methionine:L-histidine-[translation elongation factor 2] 2-[(3S)-3-amino-3-carboxypropyl]transferase, EC 2.5.1.108
   S-Adenosyl-L-methionine + L-Histidine-[translation elongation factor 2] <=> 5'-Methylthioadenosine + Peptide 2-(3-carboxy-3-aminopropyl)-L-histidine  (system)
   Genes: EGW14224.1
   Note: Included by getKEGGModelForOrganism (using HMMs)

221. L-threonylcarbamoyladenylate:adenine in tRNA N6-L-threonylcarbamoyltransferase, EC 2.3.1.234
   tRNA adenine + L-Threonylcarbamoyladenylate <=> AMP + N6-L-Threonylcarbamoyladenine in tRNA  (system)
   Genes: EGW13138.1 or EGW04745.1
   Note: Included by getKEGGModelForOrganism (using HMMs)

222. alpha-L-fucopyranose 1-epimerase, EC 5.1.3.29
   alpha-L-Fucopyranose <=> beta-L-Fucopyranose  (system)
   Genes: EGW11428.1
   Note: Included by getKEGGModelForOrganism (using HMMs)

223. R13144
   L-Fucose <=> beta-L-Fucopyranose  (system)
   Note: Included by getKEGGModelForOrganism (using HMMs). Spontaneous reaction

224. UDP-alpha-D-galactose:1-alkyl-2-acylglycerol 3-beta-D-galactosyl-transferase, EC 2.4.1.47
   UDP-alpha-D-galactose + 1-Alkyl-2-acylglycerol <=> UDP + Galactosyl-1-alkyl-2-acylglycerol  (system)
   Genes: EGW12010.1 or EGW06540.1 or EGW05318.1
   Note: Included by getKEGGModelForOrganism (using HMMs)

225. 5'-triphospho-[mRNA] phosphohydrolase, EC 3.6.1.-
   H2O + 5'-Triphospho-[mRNA] <=> Orthophosphate + (5')ppPur-mRNA  (system)
   Genes: EGV93811.1 or EGV92274.1
   Note: Included by getKEGGModelForOrganism (using HMMs)

226. GTP:mRNA guanylyltransferase, EC 2.7.7.50
   GTP + (5')ppPur-mRNA <=> Diphosphate + G(5')pppPur-mRNA  (system)
   Genes: EGV93811.1 or EGV92274.1
   Note: Included by getKEGGModelForOrganism (using HMMs)

227. very-long-chain-(3R)-3-hydroxyacyl-CoA:NADP+ oxidoreductase, EC 1.1.1.330
   NADP+ + Very-long-chain (3R)-3-hydroxyacyl-CoA <=> NADPH + H+ + Very-long-chain 3-oxoacyl-CoA  (system)
   Genes: EGW13114.1 or EGV94125.1
   Note: Included by getKEGGModelForOrganism (using HMMs)

228. very-long-chain acyl-CoA:malonyl-CoA C-acyltransferase (decarboxylating), EC 2.3.1.199
   Malonyl-CoA + Very-long-chain acyl-CoA <=> CoA + CO2 + Very-long-chain 3-oxoacyl-CoA  (system)
   Genes: EGV98249.1 or EGW07637.1 or EGW05073.1 or EGV95048.1 or EGV92053.1 or EGW08122.1
   Note: Included by getKEGGModelForOrganism (using HMMs)

229. very-long-chain (3R)-3-hydroxyacyl-CoA hydro-lyase, EC 4.2.1.134
   Very-long-chain (3R)-3-hydroxyacyl-CoA <=> H2O + Very-long-chain trans-2,3-dehydroacyl-CoA  (system)
   Genes: EGW10974.1 or EGV96410.1
   Note: Included by getKEGGModelForOrganism (using HMMs)

230. very-long-chain acyl-CoA:NADP+ oxidoreductase, EC 1.3.1.93
   NADP+ + Very-long-chain acyl-CoA <=> NADPH + H+ + Very-long-chain trans-2,3-dehydroacyl-CoA  (system)
   Genes: EGW00658.1
   Note: Included by getKEGGModelForOrganism (using HMMs)

231. beta-D-glucuronoside glucuronosohydrolase, EC 3.2.1.31
   H2O + G00526 => D-Glucuronate + G00711  (system)
   Genes: EGW12667.1
   Note: Included by getKEGGModelForOrganism (using HMMs)

232. beta-D-glucose-6-phosphate:NAD+ 1-oxidoreductase, EC 1.1.1.363, 1.1.1.388
   NAD+ + beta-D-Glucose 6-phosphate <=> NADH + H+ + D-Glucono-1,5-lactone 6-phosphate  (system)
   Genes: EGW11380.1
   Note: Included by getKEGGModelForOrganism (using HMMs)

233. ATP:ATP adenylyltransferase (2'-5' linkages-forming), EC 2.7.7.84
   3 ATP <=> 2 Diphosphate + pppA2'p5'A2'p5'A  (system)
   Genes: EGW13232.1 or EGW13228.1 or EGW07417.1 or EGW13233.1 or EGW13230.1 or EGW07414.1 or EGW13229.1 or EGW13227.1 or EGW13226.1 or EGW13231.1 or EGW10604.1 or EGW10603.1
   Note: Included by getKEGGModelForOrganism (using HMMs)